One subsystem of C_beijerinckii_13821 (DriesClose/Validation-PaRMMoSaHN), a genome-scale metabolic model of an organism or community that the file does not name: 5 reactions and 3 genes.

1. methanol:hydrogen-peroxide oxidoreductase, EC 1.11.1.6, 1.11.1.21
   H2O2 + Methanol => 2 H2O + Formaldehyde  (cytosol)
   Genes: EGBHEG_06935

2. beta-D-glucuronoside glucuronosohydrolase, EC 3.2.1.31
   H2O + Luteolin 7-O-[beta-D-glucuronosyl-(1->2)-beta-D-glucuronide]-4'-O-beta-D- glucuronide => Glucuronate + Luteolin 7-O-beta-D-diglucuronide  (cytosol)
   Genes: EGBHEG_17815 or EGBHEG_26385

3. SN38 glucuronide glucuronosohydrolase, EC 3.2.1.31
   H2O + SN-38G => Glucuronate + SN-38  (cytosol)
   Genes: EGBHEG_17815 or EGBHEG_26385

4. beta-D-glucuronoside glucuronosohydrolase, EC 3.2.1.31
   H2O + Luteolin 7-O-[beta-D-glucuronosyl-(1->2)-beta-D-glucuronide]-4'-O-beta-D- glucuronide => Luteolin 7-O-beta-D-diglucuronide + beta-D-Glucuronic acid  (cytosol)
   Genes: EGBHEG_17815 or EGBHEG_26385

5. SN38 glucuronide glucuronosohydrolase, EC 3.2.1.31
   H2O + SN-38G => SN-38 + beta-D-Glucuronic acid  (cytosol)
   Genes: EGBHEG_17815 or EGBHEG_26385

Subsystem: luteolin triglucuronide degradation